One subsystem of S31_minglc_871_04-11-2021 (andreas-wagner-uzh/community-assembly-2022), a genome-scale metabolic model of an organism or community that the file does not name: 7 reactions.
The model file names no subsystems; reactions are grouped by the subsystem or pathway that their identifiers have in BiGG, VMH, KEGG or MetaCyc, so a group may be only a fragment of its pathway.

- NAD + sbt6p <=> NADH + H+ + 6-O-phosphonato-beta-D-fructofuranose in the cytosol. D-sorbitol-6-phosphate:NAD 2-oxidoreductase, no gene assigned.
- H2O + D-Fructose 2,6-bisphosphate => Phosphate + 6-O-phosphonato-beta-D-fructofuranose in the cytosol. 3.1.3.46-RXN, no gene assigned.
- 2-Dehydro-3-deoxy-L-rhamnonate <=> Pyruvate + lald-L in the cytosol. rxn01619, no gene assigned.
- ALPHA-D-GLUCOSE <=> fru in the cytosol. alpha-D-Glucose aldose-ketose-isomerase, no gene assigned.
- NADP + mnl <=> NADPH + H+ + fru in the cytosol. D-Mannitol:NADP+ 2-oxidoreductase, no gene assigned.
- H2O + D-Fructose 2,6-bisphosphate => Phosphate + beta-D-Fructose 2-phosphate in the cytosol. D-Fructose-2,6-bisphosphate 6-phosphohydrolase, no gene assigned.
- H2O + mnl1p <=> Phosphate + mnl in the cytosol. D-Mannitol-1-phosphate phosphohydrolase, no gene assigned.

Subsystem: Fructose and mannose metabolism